Glycerolipid metabolism in Fusarium graminearum
Subsystem of Fusarium_graminearum_carvefungi_52biomass_shared_interface (JorgeAEP/JorgeEspejel_MasterThesis), a genome-scale metabolic model of Fusarium graminearum. It holds 11 reactions and 23 genes.
The model file names no subsystems; reactions are grouped by the subsystem or pathway that their identifiers have in BiGG, VMH, KEGG or MetaCyc, so a group may be only a fragment of its pathway.

- dihydroxyacetone + H+ + NADPH(4-) => glycerol + NADP(3-) in the cytosol. glycerol:NADP+ 2-oxidoreductase (glycerone-forming) (1.1.1.156), encoded by FGSG_04036.
- ATP(4-) + glycerol => ADP(3-) + sn-glycerol 3-phosphate(2-) + H+ in the cytosol. ATP:glycerol 3-phosphotransferase (2.7.1.30), encoded by FGSG_03247 or XP_011320207.1.
- acyl-CoA + sn-glycerol 3-phosphate(2-) + 2 H+ => 1-acyl-sn-glycerol 3-phosphate + coenzyme A(4-) in the cytosol. acyl-CoA:sn-glycerol-3-phosphate 1-O-acyltransferase (2.3.1.15), encoded by FGSG_13299.
- 1-acyl-sn-glycerol 3-phosphate + acyl-CoA => coenzyme A(4-) + 2 H+ + phosphatidate in the cytosol. acyl-CoA:1-acyl-sn-glycerol-3-phosphate 2-O-acyltransferase (2.3.1.51), encoded by FGSG_07555.
- sn-glycerol 3-phosphate(2-) + H2O => glycerol + phosphate in the cytosol. sn-glycerol-3-phosphate phosphohydrolase (3.1.3.21), encoded by FGSG_07096.
- D-glyceraldehyde + H+ + NADPH(4-) => glycerol + NADP(3-) in the cytosol. glycerol:NADP+ oxidoreductase (1.1.1.2|1.1.1.21|1.1.1.72|1.1.1.372), encoded by FGSG_03517 or FGSG_00231 or FGSG_01686 or FGSG_08980 or FGSG_06619.
- D-glyceraldehyde + H2O + NAD(1-) => D-glycerate + 2 H+ + NADH(2-) in the cytosol. D-Glyceraldehyde:NAD+ oxidoreductase (1.2.1.3), encoded by XP_011316725.1 or XP_011318179.1 or XP_011324427.1 or XP_011317595.1 or XP_011321434.1 or XP_011315742.1 or FGSG_02392 or XP_011318042.1 or FGSG_02296.
- acyl-CoA + 2-monoglyceride + 2 H+ => 1,2-diacyl-sn-glycerol + coenzyme A(4-) in the cytosol. acyl-CoA:2-acylglycerol O-acyltransferase (2.3.1.22), encoded by XP_011317140.1.
- 1,2-diacyl-sn-glycerol + acyl-CoA + 2 H+ => coenzyme A(4-) + triglyceride in the cytosol. acyl-CoA:1.2-diacyl-sn-glycerol O-acyltransferase (2.3.1.20), encoded by FGSG_06688.
- H2O + triglyceride => 1,2-diacyl-sn-glycerol + fatty acid in the cytosol. triacylglycerol acylhydrolase (3.1.1.3), encoded by FGSG_07555.
- ATP(4-) + dihydroxyacetone => ADP(3-) + glycerone phosphate + H+ in the cytosol. ATP:glycerone phosphotransferase (2.7.1.29), encoded by FGSG_08042.